Organism: Bos taurus
Category: Metabolic
Propagated by homology from PW038871

## Reactions
1. NADH + Dihydroxyacetone phosphate + Hydrogen Ion => NAD + Glycerol 3-phosphate; catalysed by Glycerol-3-phosphate dehydrogenase [NAD(+)], cytoplasmic (GPD1)
2. Anteisoheneicosanoyl-CoA + Glycerol 3-phosphate => Coenzyme A + LPA(a-21:0/0:0); catalysed by Dihydroxyacetone phosphate acyltransferase (GNPAT)
3. Transport: LPA(a-21:0/0:0) [Mitochondrial Outer Membrane] => LPA(a-21:0/0:0) [Endoplasmic Reticulum Membrane]
4. LPA(a-21:0/0:0) + Tetradecanoyl-CoA => Coenzyme A + PA(a-21:0/14:0); catalysed by 1-acyl-sn-glycerol-3-phosphate acyltransferase alpha (AGPAT1)
5. Water + PA(a-21:0/14:0) => DG(a-21:0/14:0/0:0) + Phosphate; catalysed by Lipin 1 (LPIN1)
6. DG(a-21:0/14:0/0:0) + Anteisoheptadecanoyl-CoA => Coenzyme A + TG(a-21:0/14:0/a-17:0); catalysed by Diacylglycerol O-acyltransferase 1 (DGAT1)

## Linked pathways
Glycolysis via Dihydroxyacetone phosphate

## Proteins
Glycerol-3-phosphate dehydrogenase [NAD(+)], cytoplasmic (GPD1, Q5EA88); Dihydroxyacetone phosphate acyltransferase (GNPAT, A4IF87); Lipin 1 (LPIN1, E1BPE8); Diacylglycerol O-acyltransferase 1 (DGAT1, Q8MK44); 1-acyl-sn-glycerol-3-phosphate acyltransferase alpha (AGPAT1, Q95JH2)

## Metabolites
Anteisoheneicosanoyl-CoA; Anteisoheptadecanoyl-CoA; Coenzyme A; DG(a-21:0/14:0/0:0); Dihydroxyacetone phosphate; Glycerol 3-phosphate; Hydrogen Ion; LPA(a-21:0/0:0); NAD; NADH; PA(a-21:0/14:0); Phosphate; TG(a-21:0/14:0/a-17:0); Tetradecanoyl-CoA; Water

## Description
A triglyceride (TG, triacylglycerol, TAG, or triacylglyceride) is an ester derived from glycerol and three fatty acids. Triglycerides are the main constituents of body fat in humans and other animals, as well as vegetable fat. They are also present in the blood to enable the bidirectional transference of adipose fat and blood glucose from the liver, and are a major component of human skin oils (Wikipedia). De novo biosynthesis of triglycerides is also known as the phosphatidic acid pathway, and it is mainly associated with the liver and adipose tissue. All membrane-localized enzymes are coloured dark green in the image. First, dihydroxyacetone phosphate (or glycerone phosphate) from glycolysis is used by the cytosolic enzyme glycerol-3-phosphate dehydrogenase [NAD(+)] to synthesize sn-glycerol 3-phosphate. Second, the mitochondrial outer membrane enzyme glycerol-3-phosphate acyltransferase esterifies an acyl-group to the sn-1 position of sn-glycerol 3-phosphate to form 1-acyl-sn-glycerol 3-phosphate (lysophosphatidic acid or LPA). The next three steps are localized to the endoplasmic reticulum membrane. The enzyme 1-acyl-sn-glycerol-3-phosphate acyltransferase converts LPA into phosphatidic acid (1,2-diacyl-sn-glycerol 3-phosphate) by esterifying an acyl-group to the sn-2 position of the glycerol backbone. Next, magnesium-dependent phosphatidate phosphatase catalyzes the conversion of phosphatidic acid into diacylglycerol. Last, the enzyme diacylglycerol O-acyltransferase synthesizes triacylglycerol from diacylglycerol and a fatty acyl-CoA.

## References
PMID 8944226

Pathway: De Novo Triacylglycerol Biosynthesis TG(a-21:0/14:0/a-17:0) (SMP0110419, PW111462)